One subsystem of AGORA 1.03 Actinobacillus pleuropneumoniae L20, a genome-scale metabolic model of Actinobacillus pleuropneumoniae L20: 16 reactions and 15 genes.

reaction | equation | compartment | EC | gene rule | PMID
arabinose-5-phosphate isomerase | D-ribulose 5-phosphate(2-) ⇌ D-Arabinose 5-phosphate | cytosol | 5.3.1.13 | g.1403.peg.704 or g.1403.peg.1918 | -
L-arabinose isomerase | L-arabinose ⇌ L-Ribulose | cytosol | 5.3.1.4, 5.3.1.5 | g.1403.peg.773 | -
D ribose aldose ketose isomerase | D-ribose ⇌ D-ribulose | cytosol | - | g.1403.peg.2064 | -
glucuronate isomerase (D-glucuronate) | D-glucuronate ⇌ D-Fructuronate | cytosol | 5.3.1.12 | g.1403.peg.68 | -
glucuronate isomerase (D-galacturonate) | D-Galacturonate ⇌ D-Tagaturonate | cytosol | 5.3.1.12 | g.1403.peg.68 | -
lacaldehyde reductase (R-propane-1,2-diol forming) | H+ + (R)-lactaldehyde + NADH ⇌ (R)-propane-1,2-diol + NAD+ | cytosol | 1.1.1.77 | g.1403.peg.647 | -
ATP:D-ribulose-5-phosphate 1-phosphotransferase | ATP + D-ribulose 5-phosphate(2-) ⇌ ADP + H+ + D-Ribulose 1,5-bisphosphate | cytosol | - | g.1403.peg.1165 | -
L-ribulose-5-phosphate 3-epimerase | L-Ribulose 5-phosphate ⇌ L-Xylulose 5-phosphate | cytosol | - | 416269.5.peg.1732 | -
L-ribulose-phosphate 4-epimerase | L-Ribulose 5-phosphate ⇌ D-xylulose 5-phosphate(2-) | cytosol | 5.1.3.4 | g.1403.peg.534 | -
Rhamnulokinase | ATP + L-xylulose ⇌ ADP + H+ + L-Xylulose 1-phosphate | cytosol | - | g.1403.peg.13 | -
UDPglucoseNAD+ oxidoreductase | H2O + 2 NAD+ + UDPglucose ⇌ 3 H+ + 2 NADH + UDP-D-glucuronate | cytosol | - | g.1403.peg.852 | -
xylose isomerase | aldehydo-D-xylose ⇌ D-xylulose | cytosol | 5.3.1.5 | ((g.1403.peg.1897)) or ((g.1403.peg.572)) | -
L-xylulokinase | ATP + L-xylulose → ADP + H+ + L-Xylulose 5-phosphate | cytosol | 2.7.1.53 | g.1403.peg.13 | -
3-Dehydro-L-gulonate:NAD+ 2-oxidoreductase | 3-dehydro-L-gulonate + NADP+ ⇌ (4R,5S)-4,5,6-trihydroxy-2,3-dioxohexanoate + H+ + NADPH | cytosol | - | ((g.1403.peg.145 or g.1403.peg.759)) or ((g.1403.peg.759 or g.1403.peg.145)) | -
2,3 dioxo-L-gulonate reductase | (4R,5S)-4,5,6-trihydroxy-2,3-dioxohexanoate + H+ + NADH → 3-dehydro-L-gulonate + NAD+ | cytosol | 1.1.1.130 | ((g.1403.peg.145 or g.1403.peg.759)) or ((g.1403.peg.759 or g.1403.peg.145)) | -
3-keto-L-gulonate kinase | 3-dehydro-L-gulonate + ATP → 3-keto-L-gulonate-6-phosphate + ADP + H+ | cytosol | 2.7.1.53 | g.1403.peg.13 | -

Subsystem: Pentose and glucuronate interconversions